Organism: Escherichia coli
Category: Metabolic

Summary:
Phospholipids are membrane components in E. coli. The major phospholipids of E. coli are phosphatidylethanolamine, phosphatidylglycerol, and cardiolipin. All phospholipids contain sn-glycerol-3-phosphate esterified with fatty acids at the sn-1 and sn-2 positions. The reaction starts from a glycerone phosphate (dihydroxyacetone phosphate) produced in glycolysis. The glycerone phosphate is transformed into an sn-glycerol 3-phosphate (glycerol 3 phosphate) by NADPH-driven glycerol-3-phosphate dehydrogenase. sn-Glycerol 3-phosphate is transformed to a 1-acyl-sn-glycerol 3-phosphate (lysophosphatidic acid). This can be achieved by an sn-glycerol-3-phosphate acyltransferase that interacts either with a long-chain acyl-CoA or with an acyl-[acp]. The 1-acyl-sn-glycerol 3-phosphate is transformed into a 1,2-diacyl-sn-glycerol 3-phosphate (phosphatidic acid) through a 1-acylglycerol-3-phosphate O-acyltransferase. This compound is then converted into a CPD-diacylglycerol through a CTP phosphatidate cytididyltransferase. CPD-diacylglycerol can be transformed either into an L-1-phosphatidylserine or an L-1-phosphatidylglycerol-phosphate through a phosphatidylserine synthase or a phosphatidylglycerophosphate synthase, respectively. The L-1-phosphatidylserine transforms into L-1-phosphatidylethanolamine through a phosphatidylserine decarboxylase. On the other hand, L-1-phosphatidylglycerol-phosphate gets transformed into an L-1-phosphatidyl-glycerol through a phosphatidylglycerophosphatase. These 2 products combine to produce a cardiolipin and an ethanolamine. The L-1 phosphatidyl-glycerol can also interact with cardiolipin synthase resulting in a glycerol and a cardiolipin.

References:
PMID 26443744

Pathway: Cardiolipin Biosynthesis CL(18:1(9Z)/18:2(9Z,11Z)/18:1(9Z)/18:2(9Z,12Z)) (PW765133)